2862_or_mb1_mdr_rdr_dp_mb2_lib_bz_fix (JorgeAEP/JorgeEspejel_MasterThesis): Aromatic Compounds Degradation, B Ketoadipate pathway
Organism: an organism or community that the file does not name
7 reactions and 5 genes.
The model file names no subsystems; reactions are grouped by the subsystem or pathway that their identifiers have in BiGG, VMH, KEGG or MetaCyc, so a group may be only a fragment of its pathway.

1. 4 hydroxybenzoate NADPHoxygen oxidoreductase  3 hydroxylating (4HBHYOX), EC 1.14.13.2, 1.14.13.33
   4-Hydroxybenzoate + H+ + NADPH + O2 -> 3,4-Dihydroxybenzoate + H2O + NADP+  (cytosol)
   Genes: KJDHPH_05351

2. Protocatechuate 3 4 dioxygenase (PCADYOX), EC 1.13.11.3
   3,4-Dihydroxybenzoate + O2 -> Cis,cis-Butadiene-1,2,4-tricarboxylate + 2 H+  (cytosol)

3. 3 carboxy cis cis muconate cycloisomerase (MUCCY_kt), EC 5.5.1.2
   H+ + Cis,cis-Butadiene-1,2,4-tricarboxylate -> 4-Carboxymuconolactone  (cytosol)
   Genes: KJDHPH_01925

4. 4-CARBOXYMUCONOLACTONE-DECARBOXYLASE-RXN (4CMLCL_kt), EC 4.1.1.44
   H+ + 4-Carboxymuconolactone -> CO2 + 5-Oxo-4,5-dihydrofuran-2-acetate  (cytosol)
   Genes: KJDHPH_00489

5. 3-oxoadipate enol-lactone hydrolase (OXOAEL), EC 3.1.1.24
   5-Oxo-4,5-dihydrofuran-2-acetate + H2O -> 3-Oxoadipate + H+  (cytosol)
   Genes: KJDHPH_02213

6. 3-oxoadipate CoA-transferase (3OADPCOAT), EC 2.8.3.6
   3-Oxoadipate + Succinyl-CoA -> 3-Oxoadipyl-CoA + Succinate  (cytosol)

7. Vanillateoxygen oxidoreductase  demethylating (VNTDM), EC 1.14.13.82
   H+ + NADH + O2 + Vanillate -> 3,4-Dihydroxybenzoate + Formaldehyde + H2O + NAD+  (cytosol)
   Genes: KJDHPH_01114

Genes: KJDHPH_00489, KJDHPH_05351, KJDHPH_01925, KJDHPH_02213, KJDHPH_01114